# Aminoacyl-tRNA biosynthesis - Stenotrophomonas sp. MYb57
KEGG pathway stem00970
Organism: Stenotrophomonas sp. MYb57 (Prokaryotes > Bacteria > other Gammaproteobacteria > Stenotrophomonas)
Derived from the reference map by orthology, which does not show that the pathway is active here.
Class: Genetic Information Processing > Translation

[Reactions]
- L-Tyrosine => L-Tyrosyl-tRNA(Tyr). ATP + L-Tyrosine + tRNA(Tyr) <=> AMP + Diphosphate + L-Tyrosyl-tRNA(Tyr) (R02918, EC 6.1.1.1). Catalysed by tyrosyl-tRNA synthetase: CLM74_01625.
- L-Alanine => L-Alanyl-tRNA. ATP + L-Alanine + tRNA(Ala) <=> AMP + Diphosphate + L-Alanyl-tRNA (R03038, EC 6.1.1.7). Catalysed by alanyl-tRNA synthetase: CLM74_08385.
- L-Arginine => L-Arginyl-tRNA(Arg). ATP + L-Arginine + tRNA(Arg) <=> AMP + Diphosphate + L-Arginyl-tRNA(Arg) (R03646, EC 6.1.1.19). Catalysed by arginyl-tRNA synthetase: CLM74_01530.
- L-Asparagine => L-Asparaginyl-tRNA(Asn). ATP + L-Asparagine + tRNA(Asn) <=> AMP + Diphosphate + L-Asparaginyl-tRNA(Asn) (R03648, EC 6.1.1.22). Catalysed by asparaginyl-tRNA synthetase: CLM74_13780.
- L-Cysteine => L-Cysteinyl-tRNA(Cys). ATP + L-Cysteine + tRNA(Cys) <=> AMP + Diphosphate + L-Cysteinyl-tRNA(Cys) (R03650, EC 6.1.1.16). Catalysed by cysteinyl-tRNA synthetase: CLM74_14480.
- L-Glutamine => Glutaminyl-tRNA. ATP + L-Glutamine + tRNA(Gln) <=> AMP + Diphosphate + Glutaminyl-tRNA (R03652, EC 6.1.1.18). Catalysed by glutaminyl-tRNA synthetase: CLM74_03705.
- Glycine => Glycyl-tRNA(Gly). ATP + Glycine + tRNA(Gly) <=> AMP + Diphosphate + Glycyl-tRNA(Gly) (R03654, EC 6.1.1.14). Catalysed by glycyl-tRNA synthetase alpha chain: glyQ (CLM74_20935); glycyl-tRNA synthetase beta chain: CLM74_20930.
- L-Histidine => L-Histidyl-tRNA(His). ATP + L-Histidine + tRNA(His) <=> AMP + Diphosphate + L-Histidyl-tRNA(His) (R03655, EC 6.1.1.21). Catalysed by histidyl-tRNA synthetase: CLM74_09870.
- L-Isoleucine => L-Isoleucyl-tRNA(Ile). ATP + L-Isoleucine + tRNA(Ile) <=> AMP + Diphosphate + L-Isoleucyl-tRNA(Ile) (R03656, EC 6.1.1.5). Catalysed by isoleucyl-tRNA synthetase: CLM74_06000.
- L-Leucine => L-Leucyl-tRNA. ATP + L-Leucine + tRNA(Leu) <=> AMP + Diphosphate + L-Leucyl-tRNA (R03657, EC 6.1.1.4). Catalysed by leucyl-tRNA synthetase: CLM74_15475.
- L-Lysine => L-Lysyl-tRNA. ATP + L-Lysine + tRNA(Lys) <=> AMP + Diphosphate + L-Lysyl-tRNA (R03658, EC 6.1.1.6). Catalysed by lysyl-tRNA synthetase, class II: lysS (CLM74_10235).
- L-Methionine => L-Methionyl-tRNA. ATP + L-Methionine + tRNA(Met) <=> AMP + Diphosphate + L-Methionyl-tRNA (R03659, EC 6.1.1.10). Catalysed by methionyl-tRNA synthetase: CLM74_15545.
- L-Methionyl-tRNA + 10-Formyltetrahydrofolate <=> Tetrahydrofolate + N-Formylmethionyl-tRNA (R03940, EC 2.1.2.9). Catalysed by methionyl-tRNA formyltransferase: CLM74_18855.
- L-Phenylalanine => L-Phenylalanyl-tRNA(Phe). ATP + L-Phenylalanine + tRNA(Phe) <=> AMP + Diphosphate + L-Phenylalanyl-tRNA(Phe) (R03660, EC 6.1.1.20). Catalysed by phenylalanyl-tRNA synthetase alpha chain: CLM74_14830; phenylalanyl-tRNA synthetase beta chain: CLM74_14825.
- L-Proline => L-Prolyl-tRNA(Pro). ATP + L-Proline + tRNA(Pro) <=> AMP + Diphosphate + L-Prolyl-tRNA(Pro) (R03661, EC 6.1.1.15). Catalysed by prolyl-tRNA synthetase: CLM74_02880.
- L-Serine => L-Seryl-tRNA(Ser). ATP + L-Serine + tRNA(Ser) <=> AMP + Diphosphate + L-Seryl-tRNA(Ser) (R03662, EC 6.1.1.11). Catalysed by seryl-tRNA synthetase: CLM74_13495.
- L-Threonine => L-Threonyl-tRNA(Thr). ATP + L-Threonine + tRNA(Thr) <=> AMP + Diphosphate + L-Threonyl-tRNA(Thr) (R03663, EC 6.1.1.3). Catalysed by threonyl-tRNA synthetase: CLM74_14850.
- L-Tryptophan => L-Tryptophanyl-tRNA(Trp). ATP + L-Tryptophan + tRNA(Trp) <=> AMP + Diphosphate + L-Tryptophanyl-tRNA(Trp) (R03664, EC 6.1.1.2). Catalysed by tryptophanyl-tRNA synthetase: CLM74_01340.
- L-Valine => L-Valyl-tRNA(Val). ATP + L-Valine + tRNA(Val) <=> AMP + Diphosphate + L-Valyl-tRNA(Val) (R03665, EC 6.1.1.9). Catalysed by valyl-tRNA synthetase: CLM74_02915.
- L-Aspartate => L-Aspartyl-tRNA(Asp). tRNA(Asp) + L-Aspartate + ATP <=> L-Aspartyl-tRNA(Asp) + Diphosphate + AMP (R05577, EC 6.1.1.12). Catalysed by aspartyl-tRNA synthetase: CLM74_16635.
- L-Glutamate => L-Glutamyl-tRNA(Glu). tRNA(Glu) + L-Glutamate + ATP <=> L-Glutamyl-tRNA(Glu) + Diphosphate + AMP (R05578, EC 6.1.1.17). Catalysed by glutamyl-tRNA synthetase: CLM74_06945.
- L-Serine => L-Seryl-tRNA(Sec). ATP + L-Serine + tRNA(Sec) <=> AMP + Diphosphate + L-Seryl-tRNA(Sec) (R08218, EC 6.1.1.11). Catalysed by seryl-tRNA synthetase: CLM74_13495.

[Other genes on the map]
- CLM74_01635: tRNA-Ala [K14218]
- CLM74_01660: tRNA-Ala [K14218]
- CLM74_13050: tRNA-Ala [K14218]
- CLM74_13060: tRNA-Ala [K14218]
- CLM74_13070: tRNA-Ala [K14218]
- CLM74_14675: tRNA-Ala [K14218]
- CLM74_21005: tRNA-Ala [K14218]
- CLM74_21030: tRNA-Ala [K14218]
- CLM74_04455: tRNA-Arg [K14219]
- CLM74_08485: tRNA-Arg [K14219]
- CLM74_08490: tRNA-Arg [K14219]
- CLM74_08495: tRNA-Arg [K14219]
- CLM74_09740: tRNA-Arg [K14219]
- CLM74_20045: tRNA-Arg [K14219]
- CLM74_07840: tRNA-Asn [K14220]
- CLM74_15445: tRNA-Asn [K14220]
- CLM74_04515: tRNA-Asp [K14221]
- CLM74_04520: tRNA-Asp [K14221]
- CLM74_04525: tRNA-Asp [K14221]
- CLM74_08015: tRNA-Cys [K14222]
- CLM74_18760: tRNA-Cys [K14222]
- CLM74_03905: tRNA-Gln [K14223]
- CLM74_19450: tRNA-Gln [K14223]
- CLM74_08555: tRNA-Glu [K14224]
- CLM74_13055: tRNA-Glu [K14224]
- CLM74_13065: tRNA-Glu [K14224]
- CLM74_13075: tRNA-Glu [K14224]
- CLM74_03980: tRNA-Gly [K14225]
- CLM74_07960: tRNA-Gly [K14225]
- CLM74_07970: tRNA-Gly [K14225]
- CLM74_08005: tRNA-Gly [K14225]
- CLM74_08010: tRNA-Gly [K14225]
- CLM74_16875: tRNA-Gly [K14225]
- CLM74_04460: tRNA-His [K14226]
- CLM74_01640: tRNA-Ile [K14227]
- CLM74_01665: tRNA-Ile [K14227]
- CLM74_21000: tRNA-Ile [K14227]
- CLM74_21025: tRNA-Ile [K14227]
- CLM74_04480: tRNA-Leu [K14228]
- CLM74_07355: tRNA-Leu [K14228]
- CLM74_07370: tRNA-Leu [K14228]
- CLM74_07375: tRNA-Leu [K14228]
- CLM74_08145: tRNA-Leu [K14228]
- CLM74_13090: tRNA-Leu [K14228]
- CLM74_15010: tRNA-Leu [K14228]
- CLM74_04465: tRNA-Lys [K14229]
- CLM74_04470: tRNA-Lys [K14229]
- CLM74_16540: tRNA-Lys [K14229]
- CLM74_14930: tRNA-Met [K14230]
- CLM74_14935: tRNA-Met [K14230]
- CLM74_18790: tRNA-Met [K14230]
- CLM74_19445: tRNA-Met [K14230]
- CLM74_14685: tRNA-Phe [K14231]
- CLM74_14690: tRNA-Phe [K14231]
- CLM74_04450: tRNA-Pro [K14232]
- CLM74_14390: tRNA-Pro [K14232]
- CLM74_14395: tRNA-Pro [K14232]
- CLM74_14810: tRNA-Pro [K14232]
- CLM74_04565: tRNA-Ser [K14233]
- CLM74_04620: tRNA-Ser [K14233]
- CLM74_08395: tRNA-Ser [K14233]
- CLM74_13475: tRNA-Ser [K14233]
- CLM74_01285: tRNA-Thr [K14234]
- CLM74_03985: tRNA-Thr [K14234]
- CLM74_06065: tRNA-Thr [K14234]
- CLM74_03995: tRNA-Trp [K14235]
- CLM74_03975: tRNA-Tyr [K14236]
- CLM74_04510: tRNA-Val [K14237]
- CLM74_04740: tRNA-Val [K14237]
- CLM74_07855: tRNA-Val [K14237]
- CLM74_07860: tRNA-Val [K14237]
